Pantothenate and CoA biosynthesis in an organism or community that the file does not name
Subsystem of GCF_964063445.1_Pediococcus_parvulus_IOEB-8801_protein_gapfilled_noO2_appliedMedium (Shinzen31/content), a genome-scale metabolic model of an organism or community that the file does not name. It holds 8 reactions and 5 genes.
The model file names no subsystems; reactions are grouped by the subsystem or pathway that their identifiers have in BiGG, VMH, KEGG or MetaCyc, so a group may be only a fragment of its pathway.

- apo-ACP + CoA ⇌ Adenosine 3-5-bisphosphate + ACP in the cytosol. CoA:apo-[acyl-carrier-protein] pantetheinephosphotransferase (EC 2.7.8.-, 2.7.8.7), encoded by WP_057783578.1.
- PAN + ATP → 4-phosphopantothenate + ADP + H+ in the cytosol. ATP:pantothenate 4'-phosphotransferase (EC 2.7.1.33), encoded by WP_367371081.1.
- ATP + L-Cysteine + 4-phosphopantothenate → PPi + AMP + 2 H+ + (R)-4'-Phosphopantothenoyl-L-cysteine in the cytosol. (R)-4'-Phosphopantothenate:L-cysteine ligase (EC 6.3.2.5, 6.3.2.51), encoded by WP_367370999.1.
- (R)-4'-Phosphopantothenoyl-L-cysteine + H+ → Phosphopantetheine + CO2 in the cytosol. N-[(R)-4'-Phosphopantothenoyl]-L-cysteine carboxy-lyase (EC 4.1.1.36), encoded by WP_367370999.1.
- ATP + Phosphopantetheine → PPi + Dephospho-CoA in the cytosol. ATP:pantetheine-4'-phosphate adenylyltransferase (EC 2.7.7.3), encoded by WP_367365745.1.
- Dephospho-CoA + ATP → ADP + CoA + H+ in the cytosol. ATP:dephospho-CoA 3'-phosphotransferase (EC 2.7.1.24), encoded by WP_068805239.1.
- CTP + L-Cysteine + 4-phosphopantothenate → PPi + CMP + 2 H+ + (R)-4'-Phosphopantothenoyl-L-cysteine in the cytosol. (R)-4'-Phosphopantothenate:L-cysteine ligase (EC 6.3.2.5), encoded by WP_367370999.1.
- Pantetheine + ATP → ADP + H+ + Phosphopantetheine in the cytosol. ATP:pantothenate 4'-phosphotransferase (EC 2.7.1.33, 2.7.1.34), encoded by WP_367371081.1.